starch degradation II in an organism or community that the file does not name
Subsystem of Leptolyngbya_sp.O-77 (paromita98/RECONSTRUCTION-OF-GENOME-SCALE-METABOLIC-MODEL), a genome-scale metabolic model of an organism or community that the file does not name. It holds 8 reactions and 2 genes.

- Maltose + Amylotriose ⇌ D-Glucose + Maltotetraose in the cytosol. Amylomaltase (maltotriose) (EC 2.4.1.25, 2.4.1.3), encoded by NZ_AP017367_1_3990525_3991793. MetaNetX MNXR95800.
- Maltose + Maltotetraose ⇌ D-Glucose + Maltopentaose in the cytosol. Amylomaltase (maltotetraose) (EC 2.4.1.25, 2.4.1.3), encoded by NZ_AP017367_1_3990525_3991793. MetaNetX MNXR95801.
- Maltose + Maltopentaose ⇌ D-Glucose + Maltohexaose in the cytosol. Amylomaltase (maltopentaose) (EC 2.4.1.25, 2.4.1.3), encoded by NZ_AP017367_1_3990525_3991793. MetaNetX MNXR95802.
- Maltose + Maltohexaose ⇌ D-Glucose + Maltoheptaose in the cytosol. Amylomaltase (maltohexaose) (EC 2.4.1.25, 2.4.1.3), encoded by NZ_AP017367_1_3990525_3991793. MetaNetX MNXR95803.
- Maltotridecaose-e0 + 6 H2O → D-Glucose + 6 Maltose in the extracellular space. alpha or beta glcosidase (acting on maltotridecaose) (EC 3.2.1.1), encoded by NZ_AP017367_1_1159264_1157768.
- 3 H2O + Maltooctaose-e0 → 4 Maltose in the extracellular space. alpha or beta glcosidase (acting on maltooctaose) (EC 3.2.1.1), encoded by NZ_AP017367_1_1159264_1157768.
- 2 H2O + Maltohexaose-e0 → 3 Maltose in the extracellular space. alpha or beta glcosidase (acting on maltohexose) (EC 3.2.1.1), encoded by NZ_AP017367_1_1159264_1157768.
- 5 H2O + Maltoundecaose-e0 → D-Glucose + 5 Maltose in the extracellular space. alpha or beta glcosidase (acting on maltoundecaose) (EC 3.2.1.1), encoded by NZ_AP017367_1_1159264_1157768.